One subsystem of Faecimonas_sp017886705_corn_gapFilled_adapted (ParkinsonLab/Chicken_microbiome), a genome-scale metabolic model of an organism or community that the file does not name: 42 reactions and 3 genes.

1. 2,5-dioxopentanoate:NADP+ 5-oxidoreductase, EC 1.2.1.26
   H2O + NADP + 2,5-Dioxopentanoate ⇌ 2 H+ + NADPH + 2-Oxoglutarate  (cytosol)
   Genes: k141_131_7988_9412

2. Acetaldehyde:NAD+ oxidoreductase, EC 1.2.1.5
   H2O + NAD + Acetaldehyde → 2 H+ + NADH + Acetate  (cytosol)
   Genes: k141_131_7988_9412

3. 3-aminopropanal:NAD+ oxidoreductase, EC 1.2.1.19, 1.5.1.35
   2 H+ + NADH + beta-Alanine ⇌ H2O + NAD + 3-Aminopropanal  (cytosol)
   Genes: k141_131_7988_9412

4. D-Glyceraldehyde:NAD+ oxidoreductase, EC 1.2.1.3, 1.1.1.70
   H2O + NAD + D-Glyceraldehyde → 2 H+ + NADH + Glycerate  (cytosol)
   Genes: k141_131_7988_9412

5. 4-Aminobutyraldehyde:NAD+ oxidoreductase, EC 1.2.1.3, 1.1.1.70
   H2O + NADP + 4-Aminobutanal → 2 H+ + NADPH + GABA  (cytosol)
   Genes: k141_131_7988_9412

6. Tryptamine:oxygen oxidoreductase(deaminating)(flavin-containing), EC 1.4.3.21, 1.4.3.4, 1.4.3.9
   H2O + O2 + Tryptamine → NH3 + H2O2 + Indoleacetaldehyde  (cytosol)
   Genes: k141_192_21867_20788

7. Indole-3-acetaldehyde:NAD+ oxidoreductase, EC 1.2.1.3, 1.1.1.70
   H2O + NAD + Indoleacetaldehyde ⇌ 2 H+ + NADH + Indoleacetate  (cytosol)
   Genes: k141_131_7988_9412

8. Tyramine:oxygen oxidoreductase(deaminating)(flavin-containing), EC 1.4.3.21, 1.4.3.4, 1.4.3.9
   H2O + O2 + Tyramine → NH3 + H2O2 + 4-Hydroxyphenylacetaldehyde  (cytosol)
   Genes: k141_192_21867_20788

9. 4-Hydroxyphenylacetaldehyde:NAD+ oxidoreductase, EC 1.2.1.53
   H2O + NAD + 4-Hydroxyphenylacetaldehyde ⇌ 2 H+ + NADH + 4-Hydroxyphenylacetate  (cytosol)
   Genes: k141_131_7937_9319

10. Aminoacetone:oxygen oxidoreductase(deaminating)(flavin-containing), EC 1.4.3.21, 1.4.3.4, 1.4.3.9
   H2O + O2 + Aminoacetone → NH3 + 2-Oxopropanal + H2O2  (cytosol)
   Genes: k141_192_21867_20788

11. 4-[(1R)-2-Amino-1-hydroxyethyl]-1,2-benzenediol:oxygen oxidoreductase(deaminating)(flavin-containing), EC 1.4.3.21, 1.4.3.4, 1.4.3.9
   H2O + O2 + Arterenol → NH3 + H2O2 + 3,4-Dihydroxymandelaldehyde  (cytosol)
   Genes: k141_192_21867_20788

12. 3,4-Dihydroxymandelaldehyde:NAD+ oxidoreductase, EC 1.2.1.5
   H2O + NAD + 3,4-Dihydroxymandelaldehyde ⇌ 2 H+ + NADH + Dihydroxymandelic acid  (cytosol)
   Genes: k141_131_7988_9412

13. 4-aminobutanal:NAD+ 1-oxidoreductase, EC 1.2.1.19, 1.5.1.35
   H2O + NAD + 4-Aminobutanal → 2 H+ + NADH + GABA  (cytosol)
   Genes: k141_131_7988_9412

14. Phenethylamine:oxygen oxidoreductase (deaminating), EC 1.4.3.21, 1.4.3.4, 1.4.3.9
   H2O + O2 + Phenethylamine → NH3 + H2O2 + alpha-Tolualdehyde  (cytosol)
   Genes: k141_192_21867_20788

15. 5-Hydroxytryptamine:oxygen oxidoreductase(deaminating)(flavin-containing), EC 1.4.3.21, 1.4.3.4, 1.4.3.9
   H2O + O2 + Serotonin → NH3 + H2O2 + 5-Hydroxyindoleacetaldehyde  (cytosol)
   Genes: k141_192_21867_20788

16. 5-Hydroxyindoleacetaldehyde:NAD+ oxidoreductase, EC 1.2.1.3, 1.1.1.70
   H2O + NAD + 5-Hydroxyindoleacetaldehyde ⇌ 2 H+ + NADH + 5-Hydroxyindoleacetate  (cytosol)
   Genes: k141_131_7988_9412

17. 4-[(1R)-1-Hydroxy-2-(methylamino)ethyl]-1,2-benzenediol:oxygen oxidoreductase(deaminating)(flavin-containing), EC 1.4.3.21, 1.4.3.4, 1.4.3.9
   H2O + O2 + L-Adrenaline → H2O2 + 3,4-Dihydroxymandelaldehyde + Methanamine  (cytosol)
   Genes: k141_192_21867_20788

18. 2-Propyn-1-al:NAD+ oxidoreductase, EC 1.2.1.3, 1.1.1.70
   H2O + NAD + 2-Propyn-1-al ⇌ 2 H+ + NADH + Propynoate  (cytosol)
   Genes: k141_131_7988_9412

19. D-Glucuronolactone:NAD+ oxidoreductase, EC 1.2.1.3, 1.1.1.70
   2 H2O + NAD + Glucurone → 3 H+ + NADH + D-Glucarate  (cytosol)
   Genes: k141_131_7988_9412

20. 4-Trimethylammoniobutanal:NAD+ 1-oxidoreductase, EC 1.2.1.3, 1.1.1.70
   H2O + NAD + 4-Trimethylammoniobutanal ⇌ 2 H+ + NADH + gamma-butyrobetaine  (cytosol)
   Genes: k141_131_7988_9412

21. (S)-Methylmalonate semialdehyde:NAD+ oxidoreductase, EC 1.2.1.3, 1.1.1.70
   H2O + NAD + 3-Oxo-2-methylpropanoate ⇌ 2 H+ + NADH + Methylmalonate  (cytosol)
   Genes: k141_131_7988_9412

22. N-Acetylputrescine:oxygen oxidoreductase(deaminating)(flavin-containing), EC 1.4.3.21, 1.4.3.4, 1.4.3.9
   H2O + O2 + N-Acetylputrescine → NH3 + H2O2 + N4-Acetylaminobutanal  (cytosol)
   Genes: k141_192_21867_20788

23. N4-Acetylaminobutanal:NAD+ oxidoreductase, EC 1.2.1.3, 1.1.1.70
   H2O + NAD + N4-Acetylaminobutanal ⇌ 2 H+ + NADH + 4-Acetamidobutanoate  (cytosol)
   Genes: k141_131_7988_9412

24. Imidazole acetaldehyde:NAD+ oxidoreductase, EC 1.2.1.3, 1.1.1.70
   H2O + NAD + Imidazole acetaldehyde ⇌ 2 H+ + NADH + 4-Imidazoleacetate  (cytosol)
   Genes: k141_131_7988_9412

25. 4-(2-Aminoethyl)-1,2-benzenediol:oxygen oxidoreductase(deaminating)(flavin-containing), EC 1.4.3.21, 1.4.3.4, 1.4.3.9
   H2O + O2 + Dopamine → NH3 + H2O2 + Protocatechuatealdehyde  (cytosol)
   Genes: k141_192_21867_20788

26. 3,4-Dihydroxyphenylacetaldehyde:NAD+ oxidoreductase, EC 1.2.1.29
   H2O + NAD + Protocatechuatealdehyde ⇌ 2 H+ + NADH + Homoprotocatechuate  (cytosol)
   Genes: k141_131_7937_9319

27. 3alpha,7alpha-Dihydroxy-5beta-cholestan-26-al:NAD+ oxidoreductase, EC 1.2.1.3, 1.1.1.70
   H2O + NAD + 3alpha,7alpha-Dihydroxy-5beta-cholestan-26-al ⇌ 2 H+ + NADH + 3alpha,7alpha-Dihydroxy-5beta-cholestanate  (cytosol)
   Genes: k141_131_7988_9412

28. N-Methylhistamine:oxygen oxidoreductase (deaminating) (copper-containing), EC 1.4.3.21, 1.4.3.4, 1.4.3.9
   H2O + O2 + 3-Methylhistamine → NH3 + H2O2 + Methylimidazoleacetaldehyde  (cytosol)
   Genes: k141_192_21867_20788

29. 3-Methoxytyramine:oxygen oxidoreductase (deaminating) (copper-containing), EC 1.4.3.21, 1.4.3.4, 1.4.3.9
   H2O + O2 + 3-Methoxytyramine → NH3 + H2O2 + 3-Methoxy-4-hydroxyphenylacetaldehyde  (cytosol)
   Genes: k141_192_21867_20788

30. L-Normetanephrine:oxygen oxidoreductase (deaminating) (copper-containing), EC 1.4.3.21, 1.4.3.4, 1.4.3.9
   H2O + O2 + L-Normetanephrine → NH3 + H2O2 + 3-Methoxy-4-hydroxyphenylglycolaldehyde  (cytosol)
   Genes: k141_192_21867_20788

31. 3-Methoxy-4-hydroxyphenylglycolaldehyde:NAD+ oxidoreductase, EC 1.2.1.5
   H2O + NAD + 3-Methoxy-4-hydroxyphenylglycolaldehyde ⇌ 2 H+ + NADH + Vanillylmandelic acid  (cytosol)
   Genes: k141_131_7988_9412

32. L-Metanephrine:oxygen oxidoreductase (deaminating) (flavin-containing), EC 1.4.3.21, 1.4.3.4, 1.4.3.9
   H2O + O2 + L-Metanephrine → H2O2 + Methanamine + 3-Methoxy-4-hydroxyphenylglycolaldehyde  (cytosol)
   Genes: k141_192_21867_20788

33. 3-Hydroxykynurenamine:oxygen oxidoreductase(deaminating)(flavin-containing), EC 1.4.3.21, 1.4.3.4, 1.4.3.9
   O2 + 3-Hydroxykynurenamine → NH3 + H2O2 + Quinoline-4,8-diol  (cytosol)
   Genes: k141_192_21867_20788

34. 5-Hydroxykynurenamine:oxygen oxidoreductase(deaminating)(flavin-containing), EC 1.4.3.21, 1.4.3.4, 1.4.3.9
   O2 + 5-Hydroxykynurenamine → NH3 + H2O2 + Quinoline-4,6-diol  (cytosol)
   Genes: k141_192_21867_20788

35. Chloroacetaldehyde:NAD+ oxidoreductase, EC 1.2.1.3, 1.1.1.70
   H2O + NAD + 2-Chloroethanal ⇌ 2 H+ + NADH + Chloroacetic acid  (cytosol)
   Genes: k141_131_7988_9412

36. Aldehyde:NAD+ oxidoreductase, EC 1.2.1.3, 1.1.1.70
   H2O + NAD + Perillaldehyde ⇌ 2 H+ + NADH + Perillic acid  (cytosol)
   Genes: k141_131_7988_9412

37. 1-octanal dehydrogenase (NAD+), EC 1.2.1.3, 1.1.1.70
   H2O + NAD + octanal ⇌ 2 H+ + NADH + octanoate  (cytosol)
   Genes: k141_131_7988_9412

38. fatty aldehyde dehydrogenase, EC 1.2.1.3, 1.1.1.70
   H2O + NAD + 1-Octanal ⇌ 2 H+ + NADH + octanoate  (cytosol)
   Genes: k141_131_7988_9412

39. didemethylcitalopram:oxygen oxidoreductase(deaminating)(flavin-containing), EC 1.4.3.21, 1.4.3.4, 1.4.3.9
   H2O + O2 + Didemethylcitalopram → NH3 + H2O2 + Citalopram aldehyde  (cytosol)
   Genes: k141_192_21867_20788

40. Citalopram:oxygen oxidoreductase(deaminating)(flavin-containing), EC 1.4.3.21, 1.4.3.4, 1.4.3.9
   H2O + O2 + Citalopram → H2O2 + Citalopram aldehyde + (CH3)2NH  (cytosol)
   Genes: k141_192_21867_20788

41. Demethylcitalopram:oxygen oxidoreductase(deaminating)(flavin-containing), EC 1.4.3.21, 1.4.3.4, 1.4.3.9
   H2O + O2 + Demethylcitalopram → H2O2 + Methanamine + Citalopram aldehyde  (cytosol)
   Genes: k141_192_21867_20788

42. 3-Butyn-1-al:NAD+ oxidoreductase, EC 1.2.1.3, 1.1.1.70
   H2O + NAD + 3-Butyn-1-al ⇌ 2 H+ + NADH + 3-Butynoate  (cytosol)
   Genes: k141_131_7988_9412

Subsystem: aromatic biogenic amine degradation (bacteria)